One subsystem of AGORA2 Streptococcus agalactiae MRI Z1 199, a genome-scale metabolic model of Streptococcus agalactiae MRI Z1 199, version 2.01: 11 reactions and 11 genes.

- N6-(1,2-Dicarboxyethyl)-AMP <-> AMP + Fumarate in the cytosol. adenylsuccinate lyase (EC 4.3.2.2), encoded by (WP_000893937.1 or SAG0112_RS115930) or (WP_000893937.1 or SAG0112_RS115930).
- (S)-2-[5-Amino-1-(5-phospho-D-ribosyl)imidazole-4-carboxamido]succinate <-> 5-Amino-1-(5-Phospho-D-ribosyl)imidazole-4-carboxamide + Fumarate in the cytosol. adenylosuccinate lyase (EC 4.3.2.2), encoded by (SAG0112_RS115930 or WP_000893937.1) or (SAG0112_RS115930 or WP_000893937.1).
- 10-Formyltetrahydrofolate + 5-Amino-1-(5-Phospho-D-ribosyl)imidazole-4-carboxamide <-> 5-Formamido-1-(5-phospho-D-ribosyl)imidazole-4-carboxamide + 5,6,7,8-Tetrahydrofolate in the cytosol. Phosphoribosylaminoimidazolecarboxamide Formyltransferase (EC 2.1.2.3), encoded by 1154836.3.885_12.peg.
- H2O + IMP <-> 5-Formamido-1-(5-phospho-D-ribosyl)imidazole-4-carboxamide in the cytosol. IMP Cyclohydrolase (EC 2.1.2.3, 3.5.4.10), encoded by 1154836.3.885_12.peg.
- L-glutamine + H2O + 5-Phospho-alpha-D-ribose 1-diphosphate -> L-glutamate + Diphosphate + 5-Phospho-beta-D-ribosylamine in the cytosol. Glutamine Phosphoribosyldiphosphate Amidotransferase (EC 2.4.2.14), encoded by 1154836.3.881.peg.
- ATP + Glycine + 5-Phospho-beta-D-ribosylamine -> ADP + N1-(5-Phospho-D-ribosyl)glycinamide + H+ + phosphate in the cytosol. phosphoribosylglycinamide synthetase (EC 6.3.4.13), encoded by 1154836.3.898.peg.
- 10-Formyltetrahydrofolate + N1-(5-Phospho-D-ribosyl)glycinamide -> N2-Formyl-N1-(5-phospho-D-ribosyl)glycinamide + H+ + 5,6,7,8-Tetrahydrofolate in the cytosol. phosphoribosylglycinamide formyltransferase, irreversible (EC 2.1.2.2), encoded by 1154836.3.883_3.peg.
- ATP + N2-Formyl-N1-(5-phospho-D-ribosyl)glycinamide + L-glutamine + H2O -> ADP + 2-(Formamido)-N1-(5-phospho-D-ribosyl)acetamidine + L-glutamate + H+ + phosphate in the cytosol. Phosphoribosylformylglycinamidine Synthase (EC 6.3.5.3), encoded by 1154836.3.880_5_6.peg or 1154836.3.880_5_6.peg.
- ATP + 2-(Formamido)-N1-(5-phospho-D-ribosyl)acetamidine -> ADP + 5-amino-1-(5-phospho-D-ribosyl)imidazole + 2 H+ + phosphate in the cytosol. phosphoribosylaminoimidazole synthase (EC 6.3.3.1), encoded by 1154836.3.882_8.peg.
- 5-amino-1-(5-phospho-D-ribosyl)imidazole + ATP + Bicarbonate -> 5-amino-1-(5-phospho-D-ribosyl)imidazole-4-carboxylate + ADP + H+ + phosphate in the cytosol. Phosphoribosylaminoimidazole carboxylase (EC 4.1.1.21), encoded by 1154836.3.899_22.peg or 1154836.3.900_9.peg.
- 5-amino-1-(5-phospho-D-ribosyl)imidazole-4-carboxylate + L-aspartate + ATP -> (S)-2-[5-Amino-1-(5-phospho-D-ribosyl)imidazole-4-carboxamido]succinate + ADP + H+ + phosphate in the cytosol. phosphoribosylaminoimidazolesuccinocarboxamide synthase (EC 6.3.2.6), encoded by 1154836.3.879_10.peg.

Genes: WP_000893937.1, SAG0112_RS115930, 1154836.3.885_12.peg, 1154836.3.899_22.peg, 1154836.3.900_9.peg, 1154836.3.883_3.peg, 1154836.3.881.peg, 1154836.3.898.peg, 1154836.3.882_8.peg, 1154836.3.879_10.peg, 1154836.3.880_5_6.peg

Subsystem: Purine synthesis